One subsystem of AGORA2 Yersinia enterocolitica subsp palearctica YE 150, a genome-scale metabolic model of Yersinia enterocolitica subsp palearctica YE 150, version 2.01: 178 reactions and 111 genes.

reaction | equation | compartment | EC | gene rule | PMID
Demand for ATP, Cytosolic | ATP + H2O → ADP + H+ + phosphate | cytosol | - | - | -
DNA replication | → DNA replication | cytosol | - | YE150_RS19715 and (WP_005165857.1 or YE150_RS15215) and unknown gene and YE150_RS11375 and unknown gene and (YE150_RS18840 or WP_005159304.1) and YE150_RS08755 and YE150_RS01115 and (YE150_RS08645 or WP_005158301.1 or WP_005160830.1) and unknown gene and YE150_RS10990 and YE150_RS04570 and unknown gene and YE150_RS06390 and (WP_005161097.1 or YE150_RS06380) and (WP_005161100.1 or YE150_RS06395) and YE150_RS07640 and unknown genes and YE150_RS17600 and YE150_RS08775 and YE150_RS07300 and unknown gene | -
Protein biosynthesis | → Protein biosynthesis | cytosol | - | (YE150_RS07305 or YE150_RS10915) and unknown genes and YE150_RS16830 and YE150_RS06935 and YE150_RS16505 and YE150_RS05045 and YE150_RS12495 and YE150_RS05070 and YE150_RS05030 and YE150_RS05025 and YE150_RS11165 and YE150_RS05105 and YE150_RS05085 and YE150_RS06260 and YE150_RS11385 and YE150_RS03410 and YE150_RS05090 and YE150_RS05035 and YE150_RS06930 and YE150_RS06265 and YE150_RS04085 and YE150_RS02930 and YE150_RS03405 and YE150_RS05150 and YE150_RS16520 and YE150_RS04985 and YE150_RS03180 and YE150_RS18205 and YE150_RS05055 and YE150_RS02370 and YE150_RS05095 and YE150_RS16495 and YE150_RS10060 and YE150_RS18020 and YE150_RS10075 and YE150_RS05110 and YE150_RS05020 and YE150_RS05060 and YE150_RS19690 and YE150_RS17650 and YE150_RS03280 and YE150_RS04995 and YE150_RS01625 and YE150_RS08200 and YE150_RS05075 and (YE150_RS04945 or WP_005166397.1) and YE150_RS03285 and YE150_RS08650 and YE150_RS14675 and YE150_RS01095 and YE150_RS05005 and YE150_RS05340 and YE150_RS05065 and YE150_RS05115 and YE150_RS08195 and YE150_RS01190 and YE150_RS06400 and YE150_RS04080 and YE150_RS05080 and YE150_RS04090 and (YE150_RS05010 or YE150_RS10910) and unknown gene and YE150_RS05100 and YE150_RS00235 and YE150_RS02385 and YE150_RS05000 and YE150_RS03420 and YE150_RS05050 and YE150_RS05040 and YE150_RS05145 and unknown gene and YE150_RS16500 and YE150_RS16510 and YE150_RS10005 and YE150_RS16190 and YE150_RS05120 | -
RNA transcription | → RNA transcription | cytosol | - | (YE150_RS06405 or WP_005161101.1) and YE150_RS04075 and unknown gene and YE150_RS04070 and (WP_005156278.1 or YE150_RS03200) and (WP_005160832.1 or YE150_RS08640) and YE150_RS08675 and YE150_RS00505 and unknown gene and YE150_RS19330 and YE150_RS04990 and YE150_RS10070 and unknown gene | -
Boundary reactions, cytosol, leaves the system: 4-Hydroxy-benzyl alcohol; 5-deoxyribose; 5-Methylthio-D-ribose; S-Adenosyl-4-methylthio-2-oxobutanoate; Hydroquinone; Sodium; Biotin; 5-Deoxyadenosine; KDO(2)-lipid IV(A) with laurate; [ThiS protein].
Boundary reactions, cytosol, both ways: 4,5-dihydroxy-2,3-pentanedione; Produced biomass; Sulfur; Thiocarboxy-[ThiS protein].
Boundary reactions, extracellular space, both ways: 2-Demethylmenaquinone 8; L-dopa; 5-Fluorouracil; chenodeoxycholate; Acetate; Acetaldehyde; N-acetyl-D-glucosamine; N-acetylneuraminate; Adenosylcobalamin; D-alanine; L-alanine; L-alanyl-L-aspartate; L-alanyl-L-glutamine; L-alanyl-L-glutamate; L-alanylglycine; L-alanyl-L-histidine; L-alanyl-L-leucine; L-alanyl-L-threonine; L-arabinose; Arbutin; L-arginine; L-aspartate; benzoate; Benzamide; calcium(2+); Cob(I)alamin; Cob(II)alamin; Cadmium; cellobiose; L-cysteinylglycine; Cholate; Citrate; Chloride; Carbon dioxide; Co2+; cytosine; Cu2+; deoxycholic acid; Gemcitabine; 2,2-Difluorodeoxyuridine; glycochenodeoxycholate; Dimethyl sulfide; Dimethyl sulfoxide; Dopamine; 2-deoxy-D-ribose; Ethanol; 5-Fluorocytosine; Fe2+; Fe3+; Ferrichrome; Formate; D-Fructose; Fumarate; D-Galactose; galactitol; D-Galacturonate; D-Glucosamine; glycolaldehyde; glycocholate; D-glucose; D-gluconate; D-glucuronate; L-glutamine; L-glutamate; Glycine; Glycyl-L-asparagine; Glycyl-L-aspartate; glycine betaine; Glycerol; Glycerol 3-phosphate; Gly-Cys; Glycyl-L-glutamine; Glycyl-L-glutamate; Glycylleucine; Glycyl-L-methionine; Glycylphenylalanine; Glycylproline; Glycyl-L-tyrosine; proton; Water; Hexadecanoate (n-C16:0); Hg2+; L-histidine; Hypoxanthine; L-isoleucine; potassium; Kestose (2 fru, 1 glc inulin-type fructo-oligosaccharide); Kestopentaose (4 fru, 1 glc inulin-type fructo-oligosaccharide); Kestotetraose (3 fru, 1 glc inulin-type fructo-oligosaccharide); D-lactate; Lactulose; L-leucine; L-lysine; L-malate; Maltose; Maltohexaose; maltotriose; D-Mannose; methanol; D-Methionine; L-methionine; L-methionyl-L-alanine; L-methionine-R-sulfoxide; L-Methionine Sulfoxide; magnesium; Mn2+; D-Mannitol; Menaquinone 8; Sodium; Ammonium; nickel; NMN; Nitrite; Nitrate; O2; octadecanoate (n-C18:0); Ornithine; oxalate(2-); Lead; p-Cresol; L-phenylalanine; Protoheme; hydrogenphosphate; Pimelate; (R)-Pantothenate; Diphosphate; Phenylpropanoate; L-proline; Putrescine; R406; R788 (Fostamatinib); D-ribose; Salicin; D-glucitol; D-serine; L-serine; Siroheme; sulfate; Spermidine; Succinate; Sucrose; Taurine; taurocholate; taurochenodeoxycholate; Taurodeoxycholic acid; Thiamin; L-threonine; trimethylamine; Trimethylamine N-oxide; Trehalose.
Boundary reactions, extracellular space, both ways: L-tryptophan; thiosulfate(2-); tetradecanoate (n-C14:0); L-tyrosine; uracil; Urea; L-valine; Xanthine; aldehydo-D-xylose; Zinc.

Subsystem: Exchange/demand reaction